"Alanine and Aspartate Metabolism" in an organism or community that the file does not name
Subsystem of iPfu, Genome-scale metabolic model of Pyrococcus furiosus Strain DSM 3638 (zhanglab/GEM-iPfu), a genome-scale metabolic model of an organism or community that the file does not name. It holds 9 reactions and 10 genes.

1. L-Aspartate-4-semialdehyde:NADP+ oxidoreductase (phosphorylating) (R02291), EC 1.2.1.11
   NADP + Phosphate + L-Aspartate 4-semialdehyde <=> NADPH + Proton (H+) + 4-Phospho-L-aspartate  (cytosol)
   Genes: PF1056

2. L-Alanine:tRNA(Ala) ligase (AMP-forming) (R03038), EC 6.1.1.7
   ATP + L-Alanine (Ala-L) + tRNA(Ala) <=> Diphosphate + AMP + L-Alanyl-tRNA(Ala)  (cytosol)
   Genes: PF0270

3. Aspartyl dipeptidase (aspdpd), EC 3.4.19.5
   H2O + aspartate dipeptide <=> L-Aspartic acid (Asp-L) + Proteinogenic amino acid  (cytosol)
   Genes: PF0142

4. L-aspartate:L-glutamine amido-ligase (AMP-forming) (R00578), EC 6.3.5.4
   H2O + ATP + L-Aspartic acid (Asp-L) + L-Glutamine (Gln-L) => Diphosphate + AMP + L-Glutamic acid (Glu-L) + L-Asparagine (Asn-L)  (cytosol)
   Genes: PF1071
   Evidence: PMID 19900465

5. L-Asparagine amidohydrolase (R00485), EC 3.5.1.1
   H2O + L-Asparagine (Asn-L) => Ammonia + L-Aspartic acid (Asp-L)  (cytosol)
   Genes: PF2047

6. IMP:L-aspartate ligase (GDP-forming) (R01135), EC 6.3.4.4
   GTP + L-Aspartic acid (Asp-L) + IMP => Phosphate + GDP + N6-(1,2-Dicarboxyethyl)-AMP  (cytosol)
   Genes: PF0308

7. N6-(1,2-dicarboxyethyl)AMP AMP-lyase (fumarate-forming) (R01083), EC 4.3.2.2
   N6-(1,2-Dicarboxyethyl)-AMP => AMP + Fumarate  (cytosol)
   Genes: PF0667

8. carbamoyl-phosphate:L-aspartate carbamoyltransferase (R01397), EC 2.1.3.2
   L-Aspartic acid (Asp-L) + Carbamoyl phosphate (Cbp) <=> Phosphate + N-Carbamoyl-L-aspartate (Cbasp)  (cytosol)
   Genes: PF0599 and PF0598

9. L-Aspartate:tRNA(Asp) ligase (AMP-forming) (R05577), EC 6.1.1.12, 6.1.1.23
   ATP + L-Aspartic acid (Asp-L) + tRNA(Asp) <=> Diphosphate + AMP + L-Aspartyl-tRNA(Asp)  (cytosol)
   Genes: PF0869